glycolysis II (from fructose 6-phosphate) in Isoalcanivorax pacificus
Subsystem of Alcanivorax-pacificus (paromita98/RECONSTRUCTION-OF-GENOME-SCALE-METABOLIC-MODEL), a genome-scale metabolic model of Isoalcanivorax pacificus. It holds 39 reactions and 8 genes.

1. 2-phospho-D-glycerate hydro-lyase (phosphoenolpyruvate-forming) (rxn00459_c0), EC 4.2.1.11
   2-Phospho-D-glycerate <-> H2O + Phosphoenolpyruvate  (cytosol)
   Genes: NZ_CP004387_1_2719934_2718657

2. ATP:pyruvate 2-O-phosphotransferase (rxn00148_c0), EC 2.7.1.40
   H+ + ADP + Phosphoenolpyruvate -> Pyruvate + ATP  (cytosol)
   Genes: NZ_CP004387_1_3834205_3835647

3. ATP:pyruvate,water phosphotransferase (rxn00147_c0), EC 2.7.9.2
   H2O + Pyruvate + ATP -> Phosphate + 3 H+ + AMP + Phosphoenolpyruvate  (cytosol)
   Genes: NZ_CP004387_1_2110582_2108222

4. GTP:pyruvate 2-O-phosphotransferase (rxn00304_c0), EC 2.7.1.40
   H+ + Phosphoenolpyruvate + GDP -> Pyruvate + GTP  (cytosol)
   Genes: NZ_CP004387_1_3834205_3835647

5. CTP:pyruvate 2-O-phosphotransferase (rxn00411_c0), EC 2.7.1.40
   H+ + Phosphoenolpyruvate + CDP -> Pyruvate + CTP  (cytosol)
   Genes: NZ_CP004387_1_3834205_3835647

6. CTP:D-fructose-6-phosphate 1-phosphotransferase (rxn00554_c0), EC 2.7.1.11
   CTP + D-fructose-6-phosphate -> H+ + CDP + D-fructose-1,6-bisphosphate  (cytosol)

7. D-Fructose-1,6-bisphosphate 1-phosphohydrolase (rxn00549_c0), EC 3.1.3.11
   H2O + D-fructose-1,6-bisphosphate -> Phosphate + D-fructose-6-phosphate  (cytosol)

8. ATP:D-fructose-6-phosphate 1-phosphotransferase (rxn00545_c0), EC 2.7.1.11
   ATP + D-fructose-6-phosphate -> H+ + ADP + D-fructose-1,6-bisphosphate  (cytosol)

9. D-fructose-1,6-bisphosphate D-glyceraldehyde-3-phosphate-lyase (glycerone-phosphate-forming) (rxn00786_c0), EC 4.1.2.13, 4.1.2.7
   D-fructose-1,6-bisphosphate <-> Glycerone-phosphate + Glyceraldehyde3-phosphate  (cytosol)

10. D-glyceraldehyde-3-phosphate aldose-ketose-isomerase (rxn00747_c0), EC 5.3.1.1
   Glyceraldehyde3-phosphate <-> Glycerone-phosphate  (cytosol)
   Genes: NZ_CP004387_1_3704434_3703697

11. Sedoheptulose 1,7-bisphosphate D-glyceraldehyde-3-phosphate-lyase (rxn01334_c0), EC 4.1.2.13, 4.1.2.7
   Sedoheptulose 1,7-bisphosphate <-> Glycerone-phosphate + D-Erythrose4-phosphate  (cytosol)

12. D-Fructose 1-phosphate D-glyceraldehyde-3-phosphate-lyase (rxn01870_c0), EC 4.1.2.13, 4.1.2.7
   D-fructose-1-phosphate <-> Glycerone-phosphate + D-Glyceraldehyde  (cytosol)

13. beta-D-fructose-1,6-bisphosphate D-glyceraldehyde-3-phosphate-lyase (glycerone-phosphate-forming) (rxn15116_c0), EC 4.1.2.13, 4.1.2.7
   1,6-di-O-phosphonato-beta-D-fructofuranose <-> Glycerone-phosphate + Glyceraldehyde3-phosphate  (cytosol)

14. D-Glyceraldehyde-3-phosphate:NAD+ oxidoreductase(phosphorylating) (rxn00781_c0), EC 1.2.1.12
   Phosphate + NAD + Glyceraldehyde3-phosphate <-> H+ + NADH + 1,3-Bisphospho-D-glycerate  (cytosol)
   Genes: NZ_CP004387_1_178389_179402 or NZ_CP004387_1_2243394_2241985

15. ATP:3-phospho-D-glycerate 1-phosphotransferase (rxn01100_c0), EC 2.7.2.3
   ATP + 3-Phosphoglycerate <-> ADP + 1,3-Bisphospho-D-glycerate  (cytosol)
   Genes: NZ_CP004387_1_179544_180698

16. UTP:D-fructose-6-phosphate 1-phosphotransferase (rxn00556_c0), EC 2.7.1.11
   UTP + D-fructose-6-phosphate -> H+ + UDP + D-fructose-1,6-bisphosphate  (cytosol)

17. ITP:D-fructose-6-phosphate 1-phosphotransferase (rxn00557_c0), EC 2.7.1.11
   ITP + D-fructose-6-phosphate -> H+ + IDP + D-fructose-1,6-bisphosphate  (cytosol)

18. ITP:pyruvate 2-O-phosphotransferase (rxn00517_c0), EC 2.7.1.40
   H+ + Phosphoenolpyruvate + IDP -> Pyruvate + ITP  (cytosol)
   Genes: NZ_CP004387_1_3834205_3835647

19. ITP:Sedoheptulose 7-phosphate 1-phosphotransferase (rxn01348_c0), EC 2.7.1.11
   ITP + Sedoheptulose7-phosphate -> H+ + IDP + Sedoheptulose 1,7-bisphosphate  (cytosol)

20. ITP:D-Tagatose 6-phosphate 1-phosphotransferase (rxn02317_c0), EC 2.7.1.11
   ITP + D-Tagatose 6-phosphate -> H+ + IDP + D-Tagatose 1,6-biphosphate  (cytosol)

21. ITP:D-fructose-6-phosphate 1-phosphotransferase (rxn15066_c0), EC 2.7.1.11
   ITP + 6-O-phosphonato-beta-D-fructofuranose -> H+ + IDP + 1,6-di-O-phosphonato-beta-D-fructofuranose  (cytosol)

22. beta-D-Fructose 1,6-bisphosphate 1-phosphohydrolase (rxn15494_c0), EC 3.1.3.11
   H2O + 1,6-di-O-phosphonato-beta-D-fructofuranose -> Phosphate + 6-O-phosphonato-beta-D-fructofuranose  (cytosol)

23. CTP:D-fructose-6-phosphate 1-phosphotransferase (rxn15063_c0), EC 2.7.1.11
   CTP + 6-O-phosphonato-beta-D-fructofuranose -> H+ + CDP + 1,6-di-O-phosphonato-beta-D-fructofuranose  (cytosol)

24. Fructose-bisphosphatase (rxn33589_c0), EC 3.1.3.11
   H2O + 1,6-di-O-phosphonato-beta-D-fructofuranose -> Phosphate + D-fructose-6-phosphate  (cytosol)

25. UTP:D-fructose-6-phosphate 1-phosphotransferase (rxn15065_c0), EC 2.7.1.11
   UTP + 6-O-phosphonato-beta-D-fructofuranose -> H+ + UDP + 1,6-di-O-phosphonato-beta-D-fructofuranose  (cytosol)

26. ATP:D-fructose-6-phosphate 1-phosphotransferase (rxn15493_c0), EC 2.7.1.11
   ATP + 6-O-phosphonato-beta-D-fructofuranose -> H+ + ADP + 1,6-di-O-phosphonato-beta-D-fructofuranose  (cytosol)

27. CTP:Sedoheptulose 7-phosphate 1-phosphotransferase (rxn01346_c0), EC 2.7.1.11
   CTP + Sedoheptulose7-phosphate -> H+ + CDP + Sedoheptulose 1,7-bisphosphate  (cytosol)

28. CTP:D-Tagatose 6-phosphate 1-phosphotransferase (rxn02315_c0), EC 2.7.1.11
   CTP + D-Tagatose 6-phosphate -> H+ + CDP + D-Tagatose 1,6-biphosphate  (cytosol)

29. UTP:pyruvate 2-O-phosphotransferase (rxn00460_c0), EC 2.7.1.40
   H+ + UDP + Phosphoenolpyruvate -> Pyruvate + UTP  (cytosol)
   Genes: NZ_CP004387_1_3834205_3835647

30. UTP:Sedoheptulose 7-phosphate 1-phosphotransferase (rxn01347_c0), EC 2.7.1.11
   UTP + Sedoheptulose7-phosphate -> H+ + UDP + Sedoheptulose 1,7-bisphosphate  (cytosol)

31. UTP:D-Tagatose 6-phosphate 1-phosphotransferase (rxn02316_c0), EC 2.7.1.11
   UTP + D-Tagatose 6-phosphate -> H+ + UDP + D-Tagatose 1,6-biphosphate  (cytosol)

32. dATP:pyruvate 2-O-phosphotransferase (rxn00840_c0), EC 2.7.1.40
   H+ + Phosphoenolpyruvate + dADP -> Pyruvate + dATP  (cytosol)
   Genes: NZ_CP004387_1_3834205_3835647

33. dGTP:pyruvate 2-O-phosphotransferase (rxn01354_c0), EC 2.7.1.40
   H+ + Phosphoenolpyruvate + dGDP -> Pyruvate + dGTP  (cytosol)
   Genes: NZ_CP004387_1_3834205_3835647

34. NTP:pyruvate O2-phosphotransferase (rxn01667_c0), EC 2.7.1.40
   H+ + Phosphoenolpyruvate + NDP -> Pyruvate + NTP  (cytosol)
   Genes: NZ_CP004387_1_3834205_3835647

35. 2,3-bisphospho-D-glycerate 2-phosphohydrolase (rxn01104_c0), EC 5.4.2.11, 3.1.3.13
   H2O + DPG -> Phosphate + 2 H+ + 3-Phosphoglycerate  (cytosol)
   Genes: NZ_CP004387_1_2409126_2409860

36. 2-Phospho-D-glycerate 2,3-phosphomutase (rxn01106_c0), EC 5.4.2.11, 3.1.3.13
   2-Phospho-D-glycerate <-> 3-Phosphoglycerate  (cytosol)
   Genes: NZ_CP004387_1_2409126_2409860

37. ATP:Sedoheptulose 7-phosphate 1-phosphotransferase (rxn01343_c0), EC 2.7.1.11
   ATP + Sedoheptulose7-phosphate -> H+ + ADP + Sedoheptulose 1,7-bisphosphate  (cytosol)

38. ATP:D-tagatose-6-phosphate 1-phosphotransferase (rxn02314_c0), EC 2.7.1.11
   ATP + D-Tagatose 6-phosphate -> H+ + ADP + D-Tagatose 1,6-biphosphate  (cytosol)

39. 3-Phospho-D-erythronate hydro-lyase (rxn02936_c0), EC 4.2.1.11
   3-Phospho-D-erythronate <-> H2O + Phosphoenol-4-deoxy-3-tetrulosonate  (cytosol)
   Genes: NZ_CP004387_1_2719934_2718657

Genes: NZ_CP004387_1_2110582_2108222, NZ_CP004387_1_3834205_3835647, NZ_CP004387_1_2719934_2718657, NZ_CP004387_1_3704434_3703697, NZ_CP004387_1_178389_179402, NZ_CP004387_1_2243394_2241985, NZ_CP004387_1_179544_180698, NZ_CP004387_1_2409126_2409860